One subsystem of SRR9222274.asm1 (Gibbons-Lab/2021_microbiome_course_data), a genome-scale metabolic model of an organism or community that the file does not name: 3 reactions and 3 genes.
The model file names no subsystems; reactions are grouped by the subsystem or pathway that their identifiers have in BiGG, VMH, KEGG or MetaCyc, so a group may be only a fragment of its pathway.

1. Acetolactate synthase (step 2)
   2-(alpha-Hydroxyethyl)thiamine diphosphate + Pyruvate -> (S)-2-Acetolactate + Thiamine diphosphate  (cytosol)
   Genes: k141_203_24 or k141_203_25

2. Ketol-acid reductoisomerase
   (S)-2-Aceto-2-hydroxybutanoate -> (R)-3-Hydroxy-3-methyl-2-oxopentanoate  (cytosol)
   Genes: k141_203_26

3. Ketol-acid reductoisomerase, (R)-2,3-Dihydroxy-3-methylpentanoate forming
   (R)-3-Hydroxy-3-methyl-2-oxopentanoate + H+ + NADPH -> (R)-2,3-Dihydroxy-3-methylpentanoate + NADP+  (cytosol)
   Genes: k141_203_26

Genes: k141_203_24, k141_203_25, k141_203_26

Subsystem: Amino acid metabolism: Valine, Leucine and Isoleucine biosynthesis